Path2Models BMID000000141440: Arginine and proline metabolism
Organism: Archaeoglobus profundus (strain DSM 5631 / JCM 9629 / NBRC 100127 / Av18)
32 reactions and 36 genes.
The model assigns no subsystems; reactions are grouped by the KEGG pathway of their KEGG reaction, so a group may be only a fragment of its pathway. Arrows are two-way because the pipeline did not curate directions.

- L-argininium(1+) + fumarate(2-) ⇌ (N(omega)-L-arginino)succinate(1-) in the intracellular. 2-(Nomega-L-arginino)succinate arginine-lyase (fumarate-forming) (EC 4.3.2.1), encoded by argH or MetaCyc_GJI1_233_MONOMER.
- H(+) + diphosphate(3-) + AMP + (N(omega)-L-arginino)succinate(1-) ⇌ L-citrulline zwitterion + ATP + L-aspartate(1-) in the intracellular. L-Citrulline:L-aspartate ligase (AMP-forming) (EC 6.3.4.5), encoded by ARCPR_RS07855 or MetaCyc_GJI1_1620_MONOMER.
- H(+) + L-citrulline zwitterion + phosphate ⇌ L-ornithinium(1+) + carbamoyl phosphate(2-) in the intracellular. Carbamoyl-phosphate:L-ornithine carbamoyltransferase (EC 2.1.3.3), encoded by argF or MetaCyc_GJI1_403_MONOMER.
- H2O + N(2)-acetyl-L-ornithine zwitterion ⇌ L-ornithinium(1+) + acetate in the intracellular. N2-Acetyl-L-ornithine amidohydrolase (EC 3.5.1.14, 3.5.1.16), encoded by ARCPR_RS05255 or argJ.
- L-ornithinium(1+) + N-acetyl-L-glutamate(2-) ⇌ N(2)-acetyl-L-ornithine zwitterion + L-glutamate in the intracellular. N2-Acetyl-L-ornithine:L-glutamate N-acetyltransferase (EC 2.3.1.35), encoded by argJ or ARCPR_RS05255 or MetaCyc_GJI1_1646_MONOMER.
- 2-oxoglutarate + N(2)-acetyl-L-ornithine zwitterion ⇌ 2-acetamido-5-oxopentanoate + L-glutamate in the intracellular. N2-Acetyl-L-ornithine:2-oxoglutarate aminotransferase (EC 2.6.1.11), encoded by ARCPR_RS06370 or MetaCyc_GJI1_1314_MONOMER.
- H(+) + N-acetyl-L-gamma-glutamyl phosphate(3-) + NADPH ⇌ 2-acetamido-5-oxopentanoate + NADP(+) + phosphate in the intracellular. N-acetyl-L-glutamate-5-semialdehyde:NADP+ 5-oxidoreductase (phosphrylating) (EC 1.2.1.38), encoded by argC or MetaCyc_GJI1_277_MONOMER.
- 2 H(+) + (S)-1-pyrroline-5-carboxylate + NADPH ⇌ L-proline + NADP(+) in the intracellular. L-Proline:NADP+ 5-oxidoreductase (EC 1.5.1.2), encoded by ARCPR_RS01605 or MetaCyc_GJI1_332_MONOMER.
- H(+) + H(+) + NADPH + 1-pyrroline-3-hydroxy-5-carboxylate ⇌ NADP(+) + trans-4-hydroxy-L-proline zwitterion in the intracellular. trans-4-Hydroxy-L-proline:NADP+ 5-oxidoreductase (EC 1.5.1.12, 1.5.1.2), encoded by ARCPR_RS01605.
- H(+) + H(+) + NADH(2-) + 1-pyrroline-3-hydroxy-5-carboxylate ⇌ NAD(+) + trans-4-hydroxy-L-proline zwitterion in the intracellular. trans-4-Hydroxy-L-proline:NAD+ 5-oxidoreductase (EC 1.5.1.12, 1.5.1.2), encoded by ARCPR_RS01605.
- H(+) + FADH2 + 1-pyrroline-3-hydroxy-5-carboxylate ⇌ trans-4-hydroxy-L-proline zwitterion + FAD in the intracellular. trans-4-Hydroxy-L-proline:(acceptor) oxidoreductase (EC 1.5.-.-, 1.5.1.12, 1.5.99.8), encoded by ARCPR_RS01605.
- H(+) + H(+) + NADH(2-) + (S)-1-pyrroline-5-carboxylate ⇌ L-proline + NAD(+) in the intracellular. L-Proline:NAD+ 5-oxidoreductase (EC 1.5.1.2, 1.5.99.8), encoded by ARCPR_RS01605.
- H2O + NAD(+) + L-glutamate ⇌ H(+) + NADH(2-) + NH4(+) + 2-oxoglutarate in the intracellular. L-glutamate:NAD+ oxidoreductase (deaminating) (EC 1.4.1.2, 1.4.1.3, 1.4.1.4), encoded by ARCPR_RS02650 or ARCPR_RS07190.
- 2-oxoglutarate + 4-hydroxy-L-glutamate(1-) ⇌ L-glutamate + D-4-hydroxy-2-oxoglutarate in the intracellular. L-erythro-4-hydroxyglutamate:2-oxoglutarate aminotransferase (EC 2.6.1.1, 2.6.1.23), encoded by ARCPR_RS02650 or ARCPR_RS07190.
- 4-hydroxy-L-glutamate(1-) + oxaloacetate ⇌ D-4-hydroxy-2-oxoglutarate + D-aspartate(1-) in the intracellular. D-Aspartate:2-oxoglutarate aminotransferase (EC 2.6.1.21), encoded by ARCPR_RS02650 or ARCPR_RS07190.
- H(+) + L-glutamine zwitterion + ADP + phosphate ⇌ NH4(+) + ATP + L-glutamate in the intracellular. L-Glutamate:ammonia ligase (ADP-forming) (EC 6.3.1.2), encoded by glnA or MetaCyc_GJI1_395_MONOMER.
- H(+) + CoA + N-acetyl-L-glutamate(2-) ⇌ acetyl-CoA(4-) + L-glutamate in the intracellular. acetyl-CoA:L-glutamate N-acetyltransferase (EC 2.1.4.1, 2.3.1.1), encoded by argJ or MetaCyc_GJI1_1646_MONOMER.
- H2O + L-glutamine zwitterion ⇌ NH4(+) + L-glutamate in the intracellular. L-Glutamine amidohydrolase (EC 1.4.1.13, 1.4.7.1, 3.5.1.2, 3.5.1.38, 4.3.3.6, 6.3.5.4, 6.3.5.5), encoded by glnA or MetaCyc_GJI1_77_MONOMER or MetaCyc_GJI1_394_MONOMER or MetaCyc_GJI1_677_MONOMER or MetaCyc_GJI1_678_MONOMER.
- H2O + NADP(+) + L-glutamate ⇌ H(+) + NH4(+) + 2-oxoglutarate + NADPH in the intracellular. L-Glutamate:NADP+ oxidoreductase (deaminating) (EC 1.4.1.13, 1.4.1.2, 1.4.1.3, 1.4.1.4), encoded by ARCPR_RS02650 or ARCPR_RS07190.
- L-ornithinium(1+) ⇌ L-proline + NH4(+) in the intracellular. L-ornithine ammonia-lyase (cyclizing; L-proline-forming) (EC 4.3.1.12), encoded by ala or MetaCyc_GJI1_1617_MONOMER.
- 2 H(+) + carbamoyl phosphate(2-) + ADP ⇌ CO(2) + NH4(+) + ATP in the intracellular. ATP:carbamate phosphotransferase (EC 2.7.2.2), no gene assigned.
- H(+) + S-adenosyl-L-methionine ⇌ CO(2) + S-adenosylmethioninaminium in the intracellular. S-adenosyl-L-methionine carboxy-lyase [(5-deoxy-5-adenosyl)(3-aminopropyl)methylsulfonium-forming] (EC 4.1.1.50), encoded by speD or MetaCyc_GJI1_1347_MONOMER.
- H(+) + spermidine(3+) + 5'-S-methyl-5'-thioadenosine ⇌ putrescine + S-adenosylmethioninaminium in the intracellular. S-adenosylmethioninamine:putrescine 3-aminopropyltransferase (EC 2.5.1.16), encoded by speE or MetaCyc_GJI1_179_MONOMER.
- H(+) + 5'-S-methyl-5'-thioadenosine + spermine(4+) ⇌ spermidine(3+) + S-adenosylmethioninaminium in the intracellular. S-adenosylmethioninamine:spermidine 3-aminopropyltransferase (EC 2.5.1.16, 2.5.1.22), encoded by speE.
- H2O + agmatinium(2+) ⇌ urea + putrescine in the intracellular. Agmatine amidinohydrolase (EC 3.5.3.11), encoded by speB or MetaCyc_GJI1_1138_MONOMER.
- H(+) + L-argininium(1+) ⇌ CO(2) + agmatinium(2+) in the intracellular. L-arginine carboxy-lyase (agmatine-forming) (EC 4.1.1.19), encoded by ARCPR_RS01750 or MetaCyc_GJI1_361_MONOMER.
- 3 H(+) + carbamoyl phosphate(2-) + 2 ADP + phosphate ⇌ CO(2) + NH4(+) + H2O + 2 ATP in the intracellular. Carbon-dioxide:ammonia ligase (ADP-forming,carbamate-phosphorylating) (EC 6.3.4.16), encoded by MetaCyc_GJI1_677_MONOMER or MetaCyc_GJI1_678_MONOMER.
- H(+) + AH2 + (S)-1-pyrroline-5-carboxylate ⇌ L-proline + an oxidized electron acceptor in the intracellular. L-proline:(acceptor) oxidoreductase (EC 1.5.99.8), encoded by ARCPR_RS01605.
- ATP + L-glutamate ⇌ L-gamma-glutamyl phosphate(2-) + ADP in the intracellular. ATP:L-glutamate 5-phosphotransferase (EC 2.7.2.11), encoded by MetaCyc_GJI1_1613_MONOMER.
- H2O + N-acetyl-L-citrullinate ⇌ L-citrulline zwitterion + acetate in the intracellular. N-acetyl-L-citrulline amidohydrolase (EC 3.5.1.16, 3.5.1.-), encoded by ARCPR_RS05255.
- ATP + N-acetyl-L-glutamate(2-) ⇌ N-acetyl-L-gamma-glutamyl phosphate(3-) + ADP in the intracellular. ATP:N-acetyl-L-glutamate 5-phosphotransferase (EC 2.7.2.8), encoded by argB or MetaCyc_GJI1_1310_MONOMER.
- H(+) + H2O + (S)-1-pyrroline-5-carboxylate ⇌ L-glutamic 5-semialdehyde zwitterion in the intracellular. R03314, no gene assigned.

Genes: ARCPR_RS07855, MetaCyc_GJI1_1620_MONOMER, argH, MetaCyc_GJI1_233_MONOMER, glnA, MetaCyc_GJI1_395_MONOMER, speE, MetaCyc_GJI1_179_MONOMER, speD, MetaCyc_GJI1_1347_MONOMER, argF, MetaCyc_GJI1_403_MONOMER, argJ, MetaCyc_GJI1_1646_MONOMER, argB, MetaCyc_GJI1_1310_MONOMER, argC, MetaCyc_GJI1_277_MONOMER, ARCPR_RS06370, MetaCyc_GJI1_1314_MONOMER, ARCPR_RS05255, ARCPR_RS01605, MetaCyc_GJI1_332_MONOMER, ARCPR_RS02650, ARCPR_RS07190, ARCPR_RS01750, MetaCyc_GJI1_361_MONOMER, speB, MetaCyc_GJI1_1138_MONOMER, ala, MetaCyc_GJI1_1617_MONOMER, MetaCyc_GJI1_77_MONOMER, MetaCyc_GJI1_394_MONOMER, MetaCyc_GJI1_677_MONOMER, MetaCyc_GJI1_678_MONOMER, MetaCyc_GJI1_1613_MONOMER